Glycolysis / Gluconeogenesis in Homo sapiens
Subsystem of iPSC_DA (opencobra/cobratoolbox), a genome-scale metabolic model of Homo sapiens. It holds 4 reactions and 3 genes.

1. D-Glucose 1-Epimerase (HMR_7745)
   Beta-D-Glucose <=> D-Glucose  (cytosol)
   Genes: GALM

2. ADP:D-Glucose 6-Phosphotransferase (HMR_7747)
   H+ + ADP + Beta-D-Glucose => AMP + Beta-D-Glucose-6-Phosphate  (cytosol)
   Genes: ADPGK

3. Alpha-D-Glucose 6-Phosphate Ketol-Isomerase (HMR_7748)
   Beta-D-Glucose-6-Phosphate <=> D-Glucose 6-Phosphate  (cytosol)
   Genes: GPI

4. Beta-D-Glucose 6-Phosphate Ketol-Isomerase (HMR_7749)
   Beta-D-Glucose-6-Phosphate <=> D-Fructose 6-Phosphate  (cytosol)
   Genes: GPI

Genes: GALM, ADPGK, GPI